Phosphatidylcholine Biosynthesis PC(22:6(4Z,7Z,10Z,13Z,16Z,19Z)/20:5(5Z,8Z,11Z,14Z,17Z)) (PW152142)

Organism: Bos taurus
Category: Metabolic
Propagated by homology from PW015859

Description
Phosphatidylcholines (PC) are a class of phospholipids that incorporate a phosphocholine headgroup into a diacylglycerol backbone. They are the most abundant phospholipid in eukaryotic cell membranes and has both structural and signalling roles. In eukaryotes, there exist two phosphatidylcholine biosynthesis pathways: the Kennedy pathway and the methylation pathway. The Kennedy pathway begins with the direct phosphorylation of free choline into phosphocholine followed by conversion into CDP-choline and subsequently phosphatidylcholine. It is the major synthesis route in animals. The methylation pathway involves the 3 successive methylations of phosphatidylethanolamine to form phosphatidylcholine. The first reaction of the Kennedy pathway involves the cytosol-localized enzyme choline/ethanolamine kinase catalyzing the conversion of choline into phosphocholine. Second, choline-phosphate cytidylyltransferase, localized to the endoplasmic reticulum membrane, catalyzes the conversion of phosphocholine to CDP-choline. Last, choline/ethanolaminephosphotransferase catalyzes phosphatidylcholine biosynthesis from CDP-choline. It requires either magnesium or manganese ions as cofactors. A parallel Kennedy pathway forms phosphatidylethanolamine from ethanolamine - the only difference being a different enzyme, ethanolamine-phosphate cytidylyltransferase, catalyzing the second step. Phosphatidylethanolamine is also synthesized from phosphatidylserine in the mitochondrial membrane by phosphatidylserine decarboxylase. Phosphatidylethanolamine funnels into the methylation pathway in which phosphatidylethanolamine N-methyltransferase (PEMT) then catalyzes three sequential N-methylation steps to convert phosphatidylethanolamine to phosphatidylcholine. PEMT uses S-adenosyl-L-methionine as a methyl donor.

Reactions among these elements
1. Ethanolamine + Adenosine triphosphate => O-Phosphoethanolamine + Adenosine diphosphate + Hydrogen Ion; enzyme: Choline/ethanolamine kinase
2. Cytidine triphosphate + O-Phosphoethanolamine => Pyrophosphate + CDP-ethanolamine; enzyme: Ethanolamine-phosphate cytidylyltransferase (PCYT2)
3. CDP-ethanolamine + DG(22:6(4Z,7Z,10Z,13Z,16Z,19Z)/20:5(5Z,8Z,11Z,14Z,17Z)/0:0) => Cytidine monophosphate + PE(22:6(4Z,7Z,10Z,13Z,16Z,19Z)/20:5(5Z,8Z,11Z,14Z,17Z)); enzyme: Choline/ethanolaminephosphotransferase
4. S-Adenosylmethionine + PE(22:6(4Z,7Z,10Z,13Z,16Z,19Z)/20:5(5Z,8Z,11Z,14Z,17Z)) => S-Adenosylhomocysteine + PE-NMe(22:6(4Z,7Z,10Z,13Z,16Z,19Z)/20:5(5Z,8Z,11Z,14Z,17Z)); enzyme: Phosphatidylethanolamine N-methyltransferase
5. PE-NMe(22:6(4Z,7Z,10Z,13Z,16Z,19Z)/20:5(5Z,8Z,11Z,14Z,17Z)) + S-Adenosylmethionine => PE-NMe2(22:6(4Z,7Z,10Z,13Z,16Z,19Z)/20:5(5Z,8Z,11Z,14Z,17Z)) + S-Adenosylhomocysteine; enzyme: Phosphatidylethanolamine N-methyltransferase
6. S-Adenosylmethionine + PE-NMe2(22:6(4Z,7Z,10Z,13Z,16Z,19Z)/20:5(5Z,8Z,11Z,14Z,17Z)) => S-Adenosylhomocysteine + PC(22:6(4Z,7Z,10Z,13Z,16Z,19Z)/20:5(5Z,8Z,11Z,14Z,17Z)); enzyme: Phosphatidylethanolamine N-methyltransferase
7. Choline + Adenosine triphosphate => Phosphorylcholine + Adenosine diphosphate; enzyme: Choline/ethanolamine kinase
8. Phosphorylcholine + Cytidine triphosphate + Hydrogen Ion => CDP-Choline + Pyrophosphate; enzyme: Choline-phosphate cytidylyltransferase (PCYT2)
9. CDP-Choline + DG(22:6(4Z,7Z,10Z,13Z,16Z,19Z)/20:5(5Z,8Z,11Z,14Z,17Z)/0:0) => Cytidine monophosphate + Hydrogen Ion + PC(22:6(4Z,7Z,10Z,13Z,16Z,19Z)/20:5(5Z,8Z,11Z,14Z,17Z)); enzyme: Choline/ethanolaminephosphotransferase
10. Phosphorylcholine => CDP-Choline; enzyme: Choline-phosphate cytidylyltransferase A (PCYT2)
11. PS(22:6(4Z,7Z,10Z,13Z,16Z,19Z)/20:5(5Z,8Z,11Z,14Z,17Z)) => PE(22:6(4Z,7Z,10Z,13Z,16Z,19Z)/20:5(5Z,8Z,11Z,14Z,17Z)) + Carbon dioxide; enzyme: Phosphatidylserine decarboxylase

Proteins
Ethanolamine-phosphate cytidylyltransferase (PCYT2, Q5EA75); Phosphatidylethanolamine N-methyltransferase (PEMT, Q7YRH6); Choline-phosphate cytidylyltransferase; Choline/ethanolamine kinase; Choline/EthanolaminePhosphoTransferase

Genes in the diagram
CHKA, CHPT1

Metabolites
Adenosine diphosphate; Adenosine triphosphate; Carbon dioxide; CDP-Choline; CDP-ethanolamine; Choline; Cytidine monophosphate; Cytidine triphosphate; DG(22:6(4Z,7Z,10Z,13Z,16Z,19Z)/20:5(5Z,8Z,11Z,14Z,17Z)/0:0); Ethanolamine; Hydrogen Ion; O-Phosphoethanolamine; PC(22:6(4Z,7Z,10Z,13Z,16Z,19Z)/20:5(5Z,8Z,11Z,14Z,17Z)); PE(22:6(4Z,7Z,10Z,13Z,16Z,19Z)/20:5(5Z,8Z,11Z,14Z,17Z)); PE-NMe(22:6(4Z,7Z,10Z,13Z,16Z,19Z)/20:5(5Z,8Z,11Z,14Z,17Z)); PE-NMe2(22:6(4Z,7Z,10Z,13Z,16Z,19Z)/20:5(5Z,8Z,11Z,14Z,17Z)); Phosphorylcholine; PS(22:6(4Z,7Z,10Z,13Z,16Z,19Z)/20:5(5Z,8Z,11Z,14Z,17Z)); Pyrophosphate; S-Adenosylhomocysteine; S-Adenosylmethionine